# Mycolic acid biosynthesis - Serratia sp. UGAL515B_01
KEGG pathway seru00074
Organism: Serratia sp. UGAL515B_01 (Prokaryotes > Bacteria > Enterobacteria > Serratia)
The steps and any description are KEGG's general ones. This genome's genes are matched to them by orthology.
Only part of this genome's gene assignments is listed here.
Class: Metabolism > Lipid metabolism

[Reactions]
- Apo-[acyl-carrier protein] => Acyl-carrier protein. CoA + Apo-[acyl-carrier protein] <=> Adenosine 3',5'-bisphosphate + Acyl-carrier protein (R01625, EC 2.7.8.7). Catalysed by holo-[acyl-carrier protein] synthase: acpS (OK023_11555).
